Arginine and proline metabolism in Homo sapiens
Subsystem of blankName (saracardoso/Metabolic_Models), a genome-scale metabolic model of Homo sapiens. It holds 65 reactions and 53 genes.

1. MAR03809, EC 2.1.3.3
   citrulline + H+ + Pi -> carbamoyl-phosphate + ornithine  (mitochondria)
   Genes: OTC
   Evidence: PMID 12788037, 893420 Closed in the default model.

2. MAR03807, EC 2.6.1.13
   AKG + ornithine -> glutamate + L-glutamate 5-semialdehyde  (mitochondria)
   Genes: OAT
   Evidence: PMID 11465067, 3816496, 6819292 Closed in the default model.

3. MAR03806, EC 1.5.1.12
   glutamate + 2 H+ + NADH -> H2O + L-glutamate 5-semialdehyde + NAD+  (mitochondria)
   Genes: ALDH4A1
   Evidence: PMID 1286669, 2211729 Closed in the default model.

4. MAR03895, EC 2.7.2.11
   ATP + glutamate -> ADP + glutamyl-5-phosphate  (mitochondria)
   Genes: ALDH18A1
   Evidence: PMID 10736367, 8761662 Closed in the default model.

5. MAR03897, EC 1.2.1.41
   glutamyl-5-phosphate + H+ + NADPH -> L-glutamate 5-semialdehyde + NADP+ + Pi  (mitochondria)
   Genes: ALDH18A1
   Evidence: PMID 10736367, 8761662 Closed in the default model.

6. MAR08416
   acetyl-CoA + glutamate -> CoA + H+ + N-acetyl-L-glutamate  (mitochondria)
   Genes: NAGS Closed in the default model.

7. MAR03816, EC 3.5.3.1
   arginine + H2O -> ornithine + urea  (cytosol)
   Genes: ARG2 or ARG1
   Evidence: PMID 12055339, 3583682, 743206, 9144563

8. MAR04212, EC 4.1.1.17
   H+ + ornithine -> CO2 + putrescine  (cytosol)
   Genes: ODC1
   Evidence: PMID 10623504, 15670771, 6853503, 8608396

9. MAR04075, EC 2.5.1.16
   putrescine + S-adenosylmethioninamine -> 5-methylthioadenosine + H+ + spermidine  (cytosol)
   Genes: SRM
   Evidence: PMID 2730590, 3109311

10. MAR05384, EC 2.4.2.28
   5-methylthioadenosine + Pi -> adenine + methylthioribose-1p  (cytosol)
   Genes: MTAP
   Evidence: PMID 1903946, 415762, 5378381, 7732755

11. MAR04077, EC 2.5.1.16, 2.5.1.22
   S-adenosylmethioninamine + spermidine -> 5-methylthioadenosine + H+ + spermine  (cytosol)
   Genes: SMS or SRM
   Evidence: PMID 2730590, 3109311

12. MAR06938, EC 2.3.1.57
   CoA + H+ + N1-acetylspermidine <-> acetyl-CoA + spermidine  (cytosol)
   Genes: SAT1 or SAT2
   Evidence: PMID 10978316

13. MAR06940
   CoA + H+ + N8-acetylspermidine <-> acetyl-CoA + spermidine  (cytosol)

14. MAR08603, EC 2.3.1.57
   acetyl-CoA + putrescine -> CoA + H+ + N-acetylputrescine  (cytosol)
   Genes: SAT1 or SAT2

15. MAR08604, EC 1.4.3.4
   H2O + N-acetylputrescine + O2 -> H+ + H2O2 + N4-acetylaminobutanal + NH3  (cytosol)
   Genes: AOC1 or MAOB or AOC3 or AOC2 or MAOA

16. MAR08605, EC 1.2.1.3
   H2O + N4-acetylaminobutanal + NAD+ -> 4-acetamidobutanoate + 2 H+ + NADH  (cytosol)
   Genes: ALDH3A2 or ALDH2 or ALDH1B1 or ALDH9A1 or ALDH7A1

17. MAR08606, EC 1.4.3.22
   H2O + O2 + putrescine -> 4-aminobutanal + H+ + H2O2 + NH3  (cytosol)
   Genes: AOC1 or AOC2 Closed in the default model.

18. MAR08425, EC 3.5.1.14
   H2O + N-acetylornithine <-> acetate + ornithine  (cytosol)
   Genes: ABHD14A-ACY1 or ACY1

19. MAR03832, EC 3.5.3.6
   arginine + H2O -> citrulline + H+ + NH3  (cytosol) Closed in the default model.

20. MAR03956, EC 4.2.1.1
   CO2 + H2O -> H+ + HCO3-  (mitochondria)
   Genes: CA5B or CA5A

21. MAR04073, EC 4.1.1.50
   H+ + SAM -> CO2 + S-adenosylmethioninamine  (cytosol)
   Genes: AMD1
   Evidence: PMID 1764068

22. MAR04190, EC 1.14.13.39
   arginine + H+ + NADPH + O2 -> H2O + N-(omega)-hydroxyarginine + NADP+  (cytosol)
   Genes: NOS2 or NOS1 or NOS3
   Evidence: PMID 11125020, 7515853 Closed in the default model.

23. MAR03993, EC 1.14.13.39
   2 N-(omega)-hydroxyarginine + NADPH + 2 O2 -> 2 citrulline + H+ + 2 H2O + NADP+ + 2 NO  (cytosol)
   Genes: NOS2 or NOS1 or NOS3 Closed in the default model.

24. MAR04191, EC 4.1.1.19
   arginine + H+ -> agmatine + CO2  (mitochondria)
   Genes: AZIN2
   Evidence: PMID 10800966, 14738999 Closed in the default model.

25. MAR04424, EC 3.5.3.11
   agmatine + H2O -> putrescine + urea  (mitochondria)
   Genes: AGMAT
   Evidence: PMID 11804860, 14648699 Closed in the default model.

26. MAR04422, EC 4.1.1.17
   H+ + ornithine -> CO2 + putrescine  (extracellular)
   Genes: ODC1
   Evidence: PMID 10623504, 15670771, 6853503, 8608396

27. MAR04423, EC 1.4.3.10, 1.4.3.6
   H2O + O2 + putrescine -> 4-aminobutanal + H+ + H2O2 + NH3  (extracellular)
   Genes: AOC1 or AOC3 or AOC2
   Evidence: PMID 12072962, 15795708, 17006978, 6403048 Closed in the default model.

28. MAR04583, EC 2.1.1.2
   creatine + H+ + SAH <-> guanidinoacetate + SAM  (cytosol)
   Genes: GAMT
   Evidence: PMID 11165387, 12969151, 13192118, 15465786, 8547310

29. MAR06932, EC 1.4.3.6, 1.4.3.21, 1.4.3.22
   H2O + O2 + spermine -> H+ + H2O2 + NH3 + spermine monoaldehyde  (extracellular)
   Genes: AOC1 or AOC3 or AOC2
   Evidence: PMID 7040832, 10047787 Closed in the default model.

30. MAR06935, EC 1.4.3.6, 1.4.3.21, 1.4.3.22
   H2O + O2 + spermine monoaldehyde -> H+ + H2O2 + NH3 + spermine dialdehyde  (extracellular)
   Genes: AOC1 or AOC3 or AOC2
   Evidence: PMID 10047787, 7040832 Closed in the default model.

31. MAR06942, EC 1.4.3.6, 1.4.3.21, 1.4.3.22
   H2O + O2 + spermidine -> H+ + H2O2 + NH3 + spermidine monoaldehyde 1  (extracellular)
   Genes: AOC1 or AOC3 or AOC2
   Evidence: PMID 10047787, 7040832 Closed in the default model.

32. MAR06948, EC 1.4.3.6, 1.4.3.21, 1.4.3.22
   H2O + O2 + spermidine monoaldehyde 1 -> H+ + H2O2 + NH3 + spermidine dialdehyde  (extracellular)
   Genes: AOC1 or AOC3 or AOC2
   Evidence: PMID 7040832, 10047787 Closed in the default model.

33. MAR06945, EC 1.4.3.6, 1.4.3.21, 1.4.3.22
   H2O + O2 + spermidine -> H+ + H2O2 + NH3 + spermidine monoaldehyde 2  (extracellular)
   Genes: AOC1 or AOC3 or AOC2
   Evidence: PMID 7040832, 10047787 Closed in the default model.

34. MAR06951, EC 1.4.3.6, 1.4.3.21, 1.4.3.22
   H2O + O2 + spermidine monoaldehyde 2 -> H+ + H2O2 + NH3 + spermidine dialdehyde  (extracellular)
   Genes: AOC1 or AOC3 or AOC2
   Evidence: PMID 10047787, 7040832 Closed in the default model.

35. MAR06966, EC 2.5.1.46
   1,3-diaminopropane + 1-pyrroline -> dehydrospermidine  (cytosol)
   Genes: DHPS
   Evidence: PMID 9188485, 9188485, 9188485, 9188485 Closed in the default model.

36. MAR06965, EC 2.5.1.46
   dehydrospermidine + H+ + NADH -> NAD+ + spermidine  (cytosol)
   Genes: DHPS
   Evidence: PMID 9188485, 9188485, 9188485, 9188485 Closed in the default model.

37. MAR08426, EC 3.5.3.1
   arginine + H2O -> ornithine + urea  (mitochondria)
   Genes: ARG2 or ARG1 Closed in the default model.

38. MAR08427, EC 2.7.3.2
   ADP + creatine-phosphate + H+ -> ATP + creatine  (mitochondria)
   Genes: CKM or CKMT2 or CKB or CKMT1A or CKMT1B Closed in the default model.

39. MAR08431
   creatine-phosphate -> creatinine + Pi  (cytosol)

40. MAR08432, EC 1.5.8.3
   FAD + sarcosine + THF -> 5,10-methylene-THF + FADH2 + glycine  (mitochondria)
   Genes: SARDH Closed in the default model.

41. 2, 3-Diketo-5-Methylthio-1-Phosphopentane Degradation Reaction (MAR00251)
   2,3-diketo-5-methylthiopentyl-1-phosphate + H2O + O2 -> 4-methylthio-2-oxobutanoic acid + formate + 2 H+ + Pi  (cytosol)
   Evidence: PMID 2543672 Closed in the default model.

42. MAR08607
   4-methylthio-2-oxobutanoic acid + glutamine + 2 H+ -> glutamate + methionine  (cytosol)

43. L-Arginine, NADPH:Oxygen Oxidoreductase (Nitric-Oxide-Forming) (MAR02023), EC 1.14.13.39
   arginine + 2 NADPH + 2 O2 -> citrulline + 2 H2O + 2 NADP+ + NO  (cytosol)
   Genes: NOS2 or NOS1 or NOS3
   Evidence: PMID 11125020, 7515853

44. MAR03819, EC 1.5.1.12
   1-pyrroline-5-carboxylate + H+ + H2O -> L-glutamate 5-semialdehyde  (cytosol)
   Genes: ALDH4A1 Closed in the default model.

45. MAR03820, EC 1.5.1.12
   1-pyrroline-5-carboxylate + H+ + H2O -> L-glutamate 5-semialdehyde  (mitochondria)
   Genes: ALDH4A1
   Evidence: PMID 1286669, 2211729, 8621661 Closed in the default model.

46. MAR03833, EC 1.5.1.2
   1-pyrroline-5-carboxylate + 2 H+ + NADPH -> NADP+ + proline  (cytosol)
   Genes: PYCR3 or PYCR2 or PYCR1 or LEFTY1
   Evidence: PMID 12514185, 2722838, 3768405, 6250440 Closed in the default model.

47. MAR04776, EC 1.14.11.2
   AKG + O2 + proline -> CO2 + succinate + trans-4-hydroxy-L-proline  (cytosol)
   Genes: P4HA2 or P4HA1 or P4HA3

48. MAR04778, EC 1.5.1.2
   NAD+ + trans-4-hydroxy-L-proline -> 2 H+ + L-1-pyrroline-3-hydroxy-5-carboxylate + NADH  (cytosol)
   Genes: PYCR3 or PYCR2 or PYCR1 or LEFTY1
   Evidence: PMID 12514185, 3768405, 6250440, 675382 Closed in the default model.

49. MAR04780, EC 1.5.1.2
   NADP+ + trans-4-hydroxy-L-proline -> 2 H+ + L-1-pyrroline-3-hydroxy-5-carboxylate + NADPH  (cytosol)
   Genes: PYCR3 or PYCR2 or PYCR1 or LEFTY1
   Evidence: PMID 12514185, 3768405, 6250440, 675382 Closed in the default model.

50. MAR08610, EC 1.5.99.8
   FAD + proline -> 1-pyrroline-5-carboxylate + FADH2 + H+  (cytosol)
   Genes: PRODH2 Closed in the default model.

51. MAR03835, EC 1.5.1.2
   1-pyrroline-5-carboxylate + 2 H+ + NADH -> NAD+ + proline  (cytosol)
   Genes: PYCR3 or PYCR2 or PYCR1 or LEFTY1
   Evidence: PMID 12376638, 12514185, 16730026, 3768405, 6250440, 9003320 Closed in the default model.

52. MAR03837, EC 1.5.1.2
   1-pyrroline-5-carboxylate + 2 H+ + NADH -> NAD+ + proline  (mitochondria)
   Genes: PYCR3 or PYCR2 or PYCR1 or LEFTY1 Closed in the default model.

53. MAR04777, EC 1.14.11.2
   AKG + O2 + proline -> CO2 + succinate + trans-4-hydroxy-L-proline  (mitochondria)
   Genes: P4HA2 or P4HA1 or P4HA3 Closed in the default model.

54. MAR04779, EC 1.5.1.2
   NAD+ + trans-4-hydroxy-L-proline -> 2 H+ + L-1-pyrroline-3-hydroxy-5-carboxylate + NADH  (mitochondria)
   Genes: PYCR3 or PYCR2 or PYCR1 or LEFTY1
   Evidence: PMID 12514185, 3768405, 6250440, 675382 Closed in the default model.

55. MAR04784, EC 1.5.1.12
   2 H2O + L-1-pyrroline-3-hydroxy-5-carboxylate + NAD+ -> H+ + L-erythro-4-hydroxyglutamate + NADH  (mitochondria)
   Genes: ALDH4A1
   Evidence: PMID 1286669, 15535970, 2211729 Closed in the default model.

56. MAR04786, EC 2.6.1.1, 2.6.1.23
   AKG + L-erythro-4-hydroxyglutamate -> 4-hydroxy-2-oxoglutarate + glutamate  (mitochondria)
   Genes: GOT1 or GOT2 Closed in the default model.

57. MAR04787, EC 4.1.3.16
   4-hydroxy-2-oxoglutarate -> glyoxalate + pyruvate  (mitochondria)
   Genes: HOGA1 Closed in the default model.

58. MAR08097, EC 1.5.1.12
   2 H+ + L-erythro-4-hydroxyglutamate + NADH -> H2O + L-4-hydroxyglutamate semialdehyde + NAD+  (mitochondria)
   Genes: ALDH4A1 Closed in the default model.

59. MAR08098, EC 2.6.1.21
   L-erythro-4-hydroxyglutamate + OAA -> 4-hydroxy-2-oxoglutarate + aspartate  (mitochondria)
   Genes: GOT2 Closed in the default model.

60. MAR04785, EC 1.5.1.12
   2 H2O + L-1-pyrroline-3-hydroxy-5-carboxylate + NADP+ -> H+ + L-erythro-4-hydroxyglutamate + NADPH  (mitochondria)
   Genes: ALDH4A1
   Evidence: PMID 1286669, 2211729 Closed in the default model.

61. MAR08096, EC 1.5.1.12
   H+ + H2O + L-1-pyrroline-3-hydroxy-5-carboxylate -> L-4-hydroxyglutamate semialdehyde  (mitochondria)
   Genes: ALDH4A1 Closed in the default model.

62. MAR04781, EC 1.5.1.2
   NADP+ + trans-4-hydroxy-L-proline -> 2 H+ + L-1-pyrroline-3-hydroxy-5-carboxylate + NADPH  (mitochondria)
   Genes: PYCR3 or PYCR2 or PYCR1 or LEFTY1
   Evidence: PMID 12514185, 3768405, 6250440, 675382 Closed in the default model.

63. MAR08611, EC 1.5.99.8
   FAD + proline -> 1-pyrroline-5-carboxylate + FADH2 + H+  (mitochondria)
   Genes: PRODH or PRODH2 Closed in the default model.

64. MAR03838, EC 1.5.99.8
   1-pyrroline-5-carboxylate + H+ + ubiquinol -> proline + ubiquinone  (mitochondria)
   Genes: PRODH or PRODH2
   Evidence: PMID 18506409 Closed in the default model.

65. MAR08609, EC 1.5.1.2
   1-pyrroline-5-carboxylate + 2 H+ + NADPH -> NADP+ + proline  (mitochondria)
   Genes: PYCR3 or PYCR2 or PYCR1 or LEFTY1 Closed in the default model.

Genes: ALDH4A1, OAT, OTC, ARG2, ARG1, PYCR3, PYCR2, PYCR1, LEFTY1, PRODH, PRODH2, ALDH18A1, CA5B, CA5A, NOS2, NOS1, NOS3, AMD1, SRM, SMS, AZIN2, ODC1, AOC1, AOC3, AOC2, AGMAT, GAMT, P4HA2, P4HA1, P4HA3, GOT1, GOT2, HOGA1, MTAP, SAT1, SAT2, DHPS, NAGS, ABHD14A-ACY1, ACY1, CKM, CKMT2, CKB, CKMT1A, CKMT1B, SARDH, MAOB, MAOA, ALDH3A2, ALDH2, ALDH1B1, ALDH9A1, ALDH7A1